Azotobacter vinelandii CA6 (jmcamza/biotech-strains-gems): Purine and Pyrimidine Biosynthesis
Organism: Azotobacter vinelandii CA6
21 reactions and 21 genes.
The model file names no subsystems; reactions are grouped by the subsystem or pathway that their identifiers have in BiGG, VMH, KEGG or MetaCyc, so a group may be only a fragment of its pathway.

- L-Aspartate + GTP + IMP => N6-(1,2-Dicarboxyethyl)-AMP + GDP + 2 H+ + Phosphate in the cytosol. Adenylosuccinate synthase (EC 6.3.4.4), encoded by ACZ5DL_RS20040.
- N6-(1,2-Dicarboxyethyl)-AMP <=> AMP + Fumarate in the cytosol. Adenylsuccinate lyase (EC 4.3.2.2), encoded by purB.
- (S)-2-[5-Amino-1-(5-phospho-D-ribosyl)imidazole-4-carboxamido]succinate <=> 5-Amino-1-(5-Phospho-D-ribosyl)imidazole-4-carboxamide + Fumarate in the cytosol. Adenylosuccinate lyase (EC 4.3.2.2), encoded by purB.
- 10-Formyltetrahydrofolate + 5-Amino-1-(5-Phospho-D-ribosyl)imidazole-4-carboxamide <=> 5-Formamido-1-(5-phospho-D-ribosyl)imidazole-4-carboxamide + 5,6,7,8-Tetrahydrofolate in the cytosol. Phosphoribosylaminoimidazolecarboxamide formyltransferase (EC 2.1.2.3), encoded by purH.
- H2O + IMP <=> 5-Formamido-1-(5-phospho-D-ribosyl)imidazole-4-carboxamide in the cytosol. IMP cyclohydrolase (EC 3.5.4.10), encoded by purH.
- 10-Formyltetrahydrofolate + N1-(5-Phospho-D-ribosyl)glycinamide <=> N2-Formyl-N1-(5-phospho-D-ribosyl)glycinamide + H+ + 5,6,7,8-Tetrahydrofolate in the cytosol. Phosphoribosylglycinamide formyltransferase (EC 2.1.2.2), encoded by purN.
- ATP + N2-Formyl-N1-(5-phospho-D-ribosyl)glycinamide + L-Glutamine + H2O => ADP + 2-(Formamido)-N1-(5-phospho-D-ribosyl)acetamidine + L-Glutamate + H+ + Phosphate in the cytosol. Phosphoribosylformylglycinamidine synthase (EC 6.3.5.3), encoded by purL.
- ATP + 2-(Formamido)-N1-(5-phospho-D-ribosyl)acetamidine => ADP + 5-amino-1-(5-phospho-D-ribosyl)imidazole + 2 H+ + Phosphate in the cytosol. Phosphoribosylaminoimidazole synthase (EC 6.3.3.1), encoded by purM.
- L-Aspartate + Carbamoyl phosphate => N-Carbamoyl-L-aspartate + H+ + Phosphate in the cytosol. Aspartate carbamoyltransferase (EC 2.1.3.2), encoded by ACZ5DL_RS22090.
- (S)-Dihydroorotate + H2O <=> N-Carbamoyl-L-aspartate + H+ in the cytosol. Dihydroorotase (EC 3.5.2.3), encoded by ACZ5DL_RS22095 or pyrC.
- ATP + L-Glutamine + H2O + UTP => ADP + CTP + L-Glutamate + 2 H+ + Phosphate in the cytosol. CTP synthase (glutamine) (EC 6.3.4.2), encoded by pyrG.
- (S)-Dihydroorotate + O2 => Hydrogen peroxide + Orotate in the cytosol. Dihydoorotic acid dehydrogenase  irreversible (EC 1.3.99.11), encoded by ACZ5DL_RS14790.
- Orotidine 5'-phosphate + Diphosphate <=> Orotate + 5-Phospho-alpha-D-ribose 1-diphosphate in the cytosol. Orotate phosphoribosyltransferase (EC 2.4.2.10), encoded by pyrE.
- L-Glutamine + H2O + 5-Phospho-alpha-D-ribose 1-diphosphate => L-Glutamate + Diphosphate + 5-Phospho-beta-D-ribosylamine in the cytosol. Glutamine phosphoribosyldiphosphate amidotransferase (EC 2.4.2.14), encoded by purF.
- ATP + Glycine + 5-Phospho-beta-D-ribosylamine <=> ADP + N1-(5-Phospho-D-ribosyl)glycinamide + H+ + Phosphate in the cytosol. Phosphoribosylglycinamide synthase (EC 6.3.4.13), encoded by purD.
- ATP + Formate + N1-(5-Phospho-D-ribosyl)glycinamide => ADP + N2-Formyl-N1-(5-phospho-D-ribosyl)glycinamide + H+ + Phosphate in the cytosol. GAR transformylase-T (EC 2.1.2.-), encoded by purT.
- H2O + IMP + NAD+ => H+ + NADH + Xanthosine 5'-phosphate in the cytosol. IMP dehydrogenase (EC 1.1.1.205), encoded by ACZ5DL_RS12030 or guaB.
- ATP + Ammonium + Xanthosine 5'-phosphate => AMP + GMP + 2 H+ + Diphosphate in the cytosol. GMP synthase (EC 6.3.5.2), encoded by ACZ5DL_RS08100.
- ATP + L-Glutamine + H2O + Xanthosine 5'-phosphate => AMP + L-Glutamate + GMP + 2 H+ + Diphosphate in the cytosol. GMP synthase (EC 6.3.5.2), encoded by ACZ5DL_RS08100 or guaA.
- H+ + Orotidine 5'-phosphate => CO2 + UMP in the cytosol. Orotidine-5'-phosphate decarboxylase (EC 4.1.1.23), encoded by pyrF.
- 5-amino-1-(5-phospho-D-ribosyl)imidazole-4-carboxylate + L-Aspartate + ATP => (S)-2-[5-Amino-1-(5-phospho-D-ribosyl)imidazole-4-carboxamido]succinate + ADP + H+ + Phosphate in the cytosol. Phosphoribosylaminoimidazolesuccinocarboxamide synthase (EC 6.3.2.6), encoded by ACZ5DL_RS07085.